Organism: Escherichia coli (strain 55989 / EAEC)
Category: Metabolite Pathway / Metabolic
Propagated by homology from SMP0631044

Summary
Phospholipids are membrane components in E. coli. The major phospholipids of E. coli are phosphatidylethanolamine, phosphatidylglycerol, and cardiolipin. All phospholipids contain sn-glycerol-3-phosphate esterified with fatty acids at the sn-1 and sn-2 positions. The reaction starts from a glycerone phosphate (dihydroxyacetone phosphate) produced in glycolysis. The glycerone phosphate is transformed into an sn-glycerol 3-phosphate (glycerol 3 phosphate) by NADPH-driven glycerol-3-phosphate dehydrogenase. sn-Glycerol 3-phosphate is transformed to a 1-acyl-sn-glycerol 3-phosphate (lysophosphatidic acid). This can be achieved by an sn-glycerol-3-phosphate acyltransferase that interacts either with a long-chain acyl-CoA or with an acyl-[acp]. The 1-acyl-sn-glycerol 3-phosphate is transformed into a 1,2-diacyl-sn-glycerol 3-phosphate (phosphatidic acid) through a 1-acylglycerol-3-phosphate O-acyltransferase. This compound is then converted into a CPD-diacylglycerol through a CTP phosphatidate cytididyltransferase. CPD-diacylglycerol can be transformed either into an L-1-phosphatidylserine or an L-1-phosphatidylglycerol-phosphate through a phosphatidylserine synthase or a phosphatidylglycerophosphate synthase, respectively. The L-1-phosphatidylserine transforms into L-1-phosphatidylethanolamine through a phosphatidylserine decarboxylase. On the other hand, L-1-phosphatidylglycerol-phosphate gets transformed into an L-1-phosphatidyl-glycerol through a phosphatidylglycerophosphatase. These 2 products combine to produce a cardiolipin and an ethanolamine. The L-1 phosphatidyl-glycerol can also interact with cardiolipin synthase resulting in a glycerol and a cardiolipin.

References
PMID 19165319

Pathway: Cardiolipin Biosynthesis CL(18:1(9Z)/12:0/18:1(9Z)/12:0) (SMP0669538)